2702.461 (emmamglass/bacterialvaginosis_interactions): Fatty acid biosynthesis
Organism: Gardnerella vaginalis
33 reactions and 6 genes.
The model file names no subsystems; reactions are grouped by the subsystem or pathway that their identifiers have in BiGG, VMH, KEGG or MetaCyc, so a group may be only a fragment of its pathway.
Identifiers like gva:HMPREF0424_1197 are KEGG genes, often of other species, which seem to stand in for this genome's matching genes.

1. 3-Oxo-Dodecanoyl-[Acyl-Carrier Protein] Reductase, EC 1.1.1.100, 2.3.1.85, 2.3.1.86
   NADP + D-3-Hydroxydodecanoyl-[acp] ⇌ NADPH + 3-oxododecanoyl-acp  (cytosol)
   Genes: gva:HMPREF0424_1197

2. 3-oxo-dodecanoyl-[acyl-carrier protein] synthase, EC 2.3.1.179, 2.3.1.180, 2.3.1.41
   Decanoyl-ACP + Malonyl-acyl-carrierprotein- ⇌ CO2 + 3-oxododecanoyl-acp + ACP  (cytosol)
   Genes: gva:HMPREF0424_1197

3. 3-oxoacyl-[acyl-carrier-protein] synthase, EC 2.3.1.179, 2.3.1.180, 2.3.1.41
   Myristoyl-ACP + Malonyl-acyl-carrierprotein- ⇌ 3-oxohexadecanoyl-acp + ACP + CO2  (cytosol)
   Genes: gva:HMPREF0424_1197

4. (3R)-3-Hydroxypalmitoyl-[acyl-carrier-protein]:NADP+ oxidoreductase, EC 1.1.1.100, 2.3.1.85, 2.3.1.86
   R-3-hydroxypalmitoyl-acyl-carrierprotein- + NADP + 2 H+ ⇌ NADPH + 3-oxohexadecanoyl-acp  (cytosol)
   Genes: gva:HMPREF0424_1197

5. Acetoacetyl-[Acyl-Carrier Protein] Synthase, EC 2.3.1.179, 2.3.1.180, 2.3.1.41
   Acetyl-ACP + Malonyl-acyl-carrierprotein- ⇌ Acetoacetyl-ACP + CO2 + ACP  (cytosol)
   Genes: gva:HMPREF0424_1197

6. (3R)-3-Hydroxybutanoyl-[acyl-carrier protein]:NADP+ oxidoreductase, EC 1.1.1.100, 2.3.1.85, 2.3.1.86
   (R)-3-Hydroxybutanoyl-[acyl-carrier protein] + NADP ⇌ NADPH + Acetoacetyl-ACP  (cytosol)
   Genes: gva:HMPREF0424_1197

7. 3-Oxoacyl-[Acyl-Carrier-Protein] Synthase Homolog, EC 2.3.1.-, 2.3.1.179, 2.3.1.41
   hexadecanoyl-acp + H+ + Malonyl-acyl-carrierprotein- ⇌ 3-Oxostearoyl-[acp] + CO2 + ACP  (cytosol)
   Genes: gva:HMPREF0424_1197

8. Beta-Ketoacyl-Acp Synthetase, EC 2.3.1.179, 2.3.1.180, 2.3.1.41
   Dodecanoyl-ACP + Malonyl-acyl-carrierprotein- ⇌ CO2 + 3-oxotetradecanoyl-acp + ACP  (cytosol)
   Genes: gva:HMPREF0424_1197

9. 3-Oxo-Meristoyl-[Acyl-Carrier Protein] Reductase, EC 1.1.1.100, 2.3.1.85, 2.3.1.86
   HMA + NADP ⇌ 3-oxotetradecanoyl-acp + NADPH  (cytosol)
   Genes: gva:HMPREF0424_1197

10. FabD, EC 2.3.1.39, 2.3.1.85, 2.3.1.86
   Malonyl-CoA + H+ + ACP ⇌ CoA + Malonyl-acyl-carrierprotein-  (cytosol)
   Genes: gva:HMPREF0424_1197

11. 3-oxo-decanoyl-[acyl-carrier protein] synthase, EC 2.3.1.179, 2.3.1.180, 2.3.1.41
   Octanoyl-ACP + Malonyl-acyl-carrierprotein- ⇌ 3-oxodecanoyl-acp + CO2 + ACP  (cytosol)
   Genes: gva:HMPREF0424_1197

12. (3R)-3-Hydroxydecanoyl-[acyl-carrier-protein]:NADP+ oxidoreductase, EC 1.1.1.100, 2.3.1.85, 2.3.1.86
   (R)-3-Hydroxydecanoyl-[acyl-carrier protein] + NADP ⇌ NADPH + H+ + 3-oxodecanoyl-acp  (cytosol)
   Genes: gva:HMPREF0424_1197

13. 3-oxoacyl-[acyl-carrier-protein] synthase III, beta-ketoacyl-ACP synthase III / 3-ketoacyl-acyl carrier protein synthase III (KAS III), EC 2.3.1.179, 2.3.1.180, 2.3.1.38
   Acetyl-CoA + ACP ⇌ CoA + Acetyl-ACP  (cytosol)
   Genes: gva:HMPREF0424_1197

14. 3-oxo-hexanoyl-[acyl-carrier protein] synthase, EC 2.3.1.179, 2.3.1.180, 2.3.1.41
   Butyryl-ACP + Malonyl-acyl-carrierprotein- ⇌ 3-Oxohexanoyl-[acp] + CO2 + ACP  (cytosol)
   Genes: gva:HMPREF0424_1197

15. 3-Hydroxyhexanoyl-[Acyl-Carrier Protein] Reductase, EC 1.1.1.100, 2.3.1.85, 2.3.1.86
   NADP + D-3-Hydroxyhexanoyl-[acp] ⇌ NADPH + 3-Oxohexanoyl-[acp]  (cytosol)
   Genes: gva:HMPREF0424_1197

16. 3-oxo-octanoyl-[acyl-carrier protein] synthase, EC 2.3.1.179, 2.3.1.180, 2.3.1.41
   H+ + Hexanoyl-ACP + Malonyl-acyl-carrierprotein- ⇌ CO2 + 3-oxooctanoyl-acp + ACP  (cytosol)
   Genes: gva:HMPREF0424_1197

17. (3R)-3-Hydroxyoctanoyl-[acyl-carrier-protein]:NADP+ oxidoreductase, EC 1.1.1.100, 2.3.1.85, 2.3.1.86
   (R)-3-Hydroxyoctanoyl-[acyl-carrier protein] + NADP ⇌ 3-oxooctanoyl-acp + NADPH + H+  (cytosol)
   Genes: gva:HMPREF0424_1197

18. Trans Dodec-2-Enoyl-[Acp] Reductase, EC 1.3.1.9, 2.3.1.86
   NAD + Dodecanoyl-ACP ⇌ NADH + (2E)-Dodecenoyl-[acp] + 2 H+  (cytosol)
   Genes: gva:HMPREF0424_1197 or sgy:Sgly_3035

19. Fatty-Acid Synthase, EC 2.3.1.85, 2.3.1.86, 4.2.1.58
   D-3-Hydroxydodecanoyl-[acp] ⇌ H2O + (2E)-Dodecenoyl-[acp]  (cytosol)
   Genes: gva:HMPREF0424_1197

20. 2enoyl-acp reductase (c10:0), EC 1.3.1.9, 2.3.1.86
   Decanoyl-ACP + NAD ⇌ (2E)-Decenoyl-[acp] + NADH + 2 H+  (cytosol)
   Genes: gva:HMPREF0424_1197 or sgy:Sgly_3035

21. Fatty-Acid Synthase, EC 2.3.1.85, 2.3.1.86, 4.2.1.58
   (R)-3-Hydroxydecanoyl-[acyl-carrier protein] ⇌ H2O + H+ + (2E)-Decenoyl-[acp]  (cytosol)
   Genes: gva:HMPREF0424_1197

22. Fatty-Acid Synthase, EC 2.3.1.85, 2.3.1.86, 4.2.1.58
   (R)-3-Hydroxyoctanoyl-[acyl-carrier protein] ⇌ (2E)-Octenoyl-[acp] + H2O  (cytosol)
   Genes: gva:HMPREF0424_1197

23. Trans Oct-2-Enoyl-[Acp] Reductase, EC 1.3.1.9, 2.3.1.86
   Octanoyl-ACP + NAD ⇌ NADH + H+ + (2E)-Octenoyl-[acp]  (cytosol)
   Genes: gva:HMPREF0424_1197 or sgy:Sgly_3035

24. Fatty-Acid Synthase, EC 2.3.1.85, 2.3.1.86, 4.2.1.59
   HMA ⇌ (2E)-Tetradecenoyl-[acp] + H2O  (cytosol)
   Genes: gva:HMPREF0424_1197

25. C-acyltransferase(decarboxylating, oxoacyl- and enoyl-reducing), EC 1.3.1.9, 2.3.1.86
   NAD + Myristoyl-ACP ⇌ NADH + 2 H+ + (2E)-Tetradecenoyl-[acp]  (cytosol)
   Genes: gva:HMPREF0424_1197 or sgy:Sgly_3035

26. 2enoyl-acp reductase (c16:0), EC 1.3.1.9, 2.3.1.86
   NAD + hexadecanoyl-acp ⇌ (2E)-Hexadecenoyl-[acp] + NADH + H+  (cytosol)
   Genes: gva:HMPREF0424_1197 or sgy:Sgly_3035

27. Fatty-Acid Synthase, EC 2.3.1.85, 2.3.1.86, 4.2.1.61
   2 H+ + R-3-hydroxypalmitoyl-acyl-carrierprotein- ⇌ H2O + (2E)-Hexadecenoyl-[acp]  (cytosol)
   Genes: gva:HMPREF0424_1197

28. Trans Hex-2-Enoyl-[Acp]-Reductase, EC 1.3.1.9, 2.3.1.86
   Hexanoyl-ACP + NAD ⇌ (2E)-Hexenoyl-[acp] + NADH + H+  (cytosol)
   Genes: gva:HMPREF0424_1197 or sgy:Sgly_3035

29. Fatty-Acid Synthase, EC 2.3.1.85, 2.3.1.86, 4.2.1.58
   D-3-Hydroxyhexanoyl-[acp] ⇌ H2O + (2E)-Hexenoyl-[acp]  (cytosol)
   Genes: gva:HMPREF0424_1197

30. 2enoyl-acp reductase (c4:0), EC 1.3.1.9, 2.3.1.86
   Butyryl-ACP + NAD ⇌ But-2-enoyl-[acyl-carrier protein] + NADH + 2 H+  (cytosol)
   Genes: gva:HMPREF0424_1197 or sgy:Sgly_3035

31. Crotonoyl-[Acyl-Carrier-Protein] Hydratase, EC 4.2.1.58
   (R)-3-Hydroxybutanoyl-[acyl-carrier protein] ⇌ H2O + But-2-enoyl-[acyl-carrier protein]  (cytosol)
   Genes: gva:HMPREF0424_1197

32. Acyl-Coenzyme A Ligase, EC 6.2.1.3
   Palmitate + ATP + CoA → Palmitoyl-CoA + PPi + AMP + H+  (cytosol)
   Genes: gva:HMPREF0424_0949 or gva:HMPREF0424_0812 or gva:HMPREF0424_0860

33. ACCOACr, EC 6.4.1.2
   ATP + Acetyl-CoA + H2CO3 → ADP + Phosphate + H+ + Malonyl-CoA  (cytosol)
   Genes: gva:HMPREF0424_1199